A KEGG organism pathway
Organism: Metabacillus sediminis (Prokaryotes > Bacteria > Bacilli > Metabacillus)
Projected from a reference pathway through KEGG orthologs, so not all of it need apply to this organism.
Only part of this genome's gene assignments is listed here. (part 4 of 4)

Further reactions
- 4-Hydroxyphenylacetate <=> 3,4-Dihydroxyphenylacetate. 4-Hydroxyphenylacetate + Oxygen + NADH + H+ <=> 3,4-Dihydroxyphenylacetate + NAD+ + H2O (R02698, EC 1.14.14.9). Catalysed by 4-hydroxyphenylacetate 3-monooxygenase: hpaB (WCV65_07080), hpaB (WCV65_17130).
- Mandelonitrile <=> Prunasin. Prunasin + H2O <=> Mandelonitrile + D-Glucose (R02558, EC 3.2.1.21). Catalysed by beta-glucosidase: WCV65_20925.
- Prunasin <=> Amygdalin. Prunasin + D-Glucose <=> Amygdalin + H2O (R02985, EC 3.2.1.21). Catalysed by beta-glucosidase: WCV65_20925.
- Quercetin <=> Isoquercitrin. Isoquercitrin + H2O <=> Quercetin + beta-D-Glucose (R13065, EC 3.2.1.21). Catalysed by beta-glucosidase: WCV65_20925.
- 4-Coumaryl alcohol <=> p-Hydroxyphenyl lignin (R04007, EC 1.11.1.21). Catalysed by catalase-peroxidase: katG.
- Coniferyl alcohol <=> Guaiacyl lignin (R02596, EC 1.11.1.21). Catalysed by catalase-peroxidase: katG.
- Sinapyl alcohol <=> Syringyl lignin (R03919, EC 1.11.1.21). Catalysed by catalase-peroxidase: katG.
- Itaconate <=> Itaconyl-CoA. ATP + Itaconate + CoA <=> ADP + Orthophosphate + Itaconyl-CoA (R02404, EC 6.2.1.5). Catalysed by succinyl-CoA synthetase alpha subunit: sucD; succinyl-CoA synthetase beta subunit: sucC.
- Glycerone phosphate <=> Methylglyoxal. Glycerone phosphate <=> Methylglyoxal + Orthophosphate (R01016, EC 4.2.3.3). Catalysed by methylglyoxal synthase: mgsA (WCV65_12050).
- Guanosine 3'-diphosphate 5'-triphosphate <=> Guanosine 3',5'-bis(diphosphate). Guanosine 3'-diphosphate 5'-triphosphate + H2O <=> Guanosine 3',5'-bis(diphosphate) + Orthophosphate (R03409, EC 3.6.1.11, 3.6.1.40). Catalysed by exopolyphosphatase / guanosine-5'-triphosphate,3'-diphosphate pyrophosphatase: ppx (WCV65_08170).
- Guanosine <=> Guanine. Guanosine + H2O <=> Guanine + D-Ribose (R01677, EC 3.2.2.1). Catalysed by purine nucleosidase: WCV65_05525.
- Guanine <=> GMP. GMP + Diphosphate <=> Guanine + 5-Phospho-alpha-D-ribose 1-diphosphate (R01229, EC 2.4.2.8). Catalysed by hypoxanthine phosphoribosyltransferase: hpt (WCV65_00440).
- Xanthosine <=> Xanthine. Xanthosine + H2O <=> Xanthine + D-Ribose (R02143, EC 3.2.2.1). Catalysed by purine nucleosidase: WCV65_05525.
- Xanthine <=> Xanthosine 5'-phosphate. Xanthosine 5'-phosphate + Diphosphate <=> Xanthine + 5-Phospho-alpha-D-ribose 1-diphosphate (R02142, EC 2.4.2.8). Catalysed by hypoxanthine phosphoribosyltransferase: hpt.
- Xanthosine <=> Xanthine. Xanthosine + Orthophosphate <=> Xanthine + alpha-D-Ribose 1-phosphate (R02297, EC 2.4.2.1). Catalysed by purine-nucleoside phosphorylase: WCV65_12600; purine-nucleoside phosphorylase: deoD.
- Deoxyguanosine <=> Guanine. Deoxyguanosine + Orthophosphate <=> Guanine + 2-Deoxy-D-ribose 1-phosphate (R01969, EC 2.4.2.1). Catalysed by purine-nucleoside phosphorylase: WCV65_12600; purine-nucleoside phosphorylase: deoD.
- Tetrahydrofolate <=> 10-Formyltetrahydrofolate. 10-Formyltetrahydrofolate + H2O <=> Formate + Tetrahydrofolate (R00944, EC 3.5.1.10). Catalysed by formyltetrahydrofolate deformylase: purU (WCV65_06885).
- Tetrahydrofolate <=> 10-Formyltetrahydrofolate. L-Methionyl-tRNA + 10-Formyltetrahydrofolate <=> Tetrahydrofolate + N-Formylmethionyl-tRNA (R03940, EC 2.1.2.9). Catalysed by methionyl-tRNA formyltransferase: fmt (WCV65_09645).
- Tetrahydrofolate <=> 5,10-Methenyltetrahydrofolate. 5'-Phosphoribosylglycinamide + 5,10-Methenyltetrahydrofolate + H2O <=> 5'-Phosphoribosyl-N-formylglycinamide + Tetrahydrofolate (R04326, EC 2.1.2.2). Catalysed by phosphoribosylglycinamide formyltransferase 1: purN.
- Adenosine <=> Adenine. Adenosine + H2O <=> Adenine + D-Ribose (R01245, EC 3.2.2.1). Catalysed by purine nucleosidase: WCV65_05525.
- Adenosine <=> Adenine. Adenosine + Orthophosphate <=> Adenine + alpha-D-Ribose 1-phosphate (R01561, EC 2.4.2.1). Catalysed by purine-nucleoside phosphorylase: WCV65_12600; purine-nucleoside phosphorylase: deoD; purine-nucleoside/S-methyl-5'-thioadenosine phosphorylase / adenosine deaminase: pgeF.
- AMP <=> Adenine. AMP + Diphosphate <=> Adenine + 5-Phospho-alpha-D-ribose 1-diphosphate (R00190, EC 2.4.2.7). Catalysed by adenine phosphoribosyltransferase: WCV65_14160.
- Deoxyadenosine <=> Adenine. Deoxyadenosine + Orthophosphate <=> Adenine + 2-Deoxy-D-ribose 1-phosphate (R02557, EC 2.4.2.1). Catalysed by purine-nucleoside phosphorylase: WCV65_12600; purine-nucleoside phosphorylase: deoD.
- Methanesulfonic acid <=> Sulfite. Methanesulfonic acid + Reduced FMN + Oxygen <=> FMN + Sulfite + H2O + Formaldehyde (R10206, EC 1.14.14.34, 1.14.14.5). Catalysed by alkanesulfonate monooxygenase: ssuD (WCV65_05880).
- 1-(5'-Phosphoribosyl)-5-amino-4-imidazolecarboxamide <=> 5-Amino-4-imidazolecarboxyamide. 1-(5'-Phosphoribosyl)-5-amino-4-imidazolecarboxamide + Diphosphate <=> 5-Amino-4-imidazolecarboxyamide + 5-Phospho-alpha-D-ribose 1-diphosphate (R04378, EC 2.4.2.7). Catalysed by adenine phosphoribosyltransferase: WCV65_14160.
- Inosine <=> Hypoxanthine. Inosine + H2O <=> Hypoxanthine + D-Ribose (R01770, EC 3.2.2.1). Catalysed by purine nucleosidase: WCV65_05525.
- Hypoxanthine <=> Deoxyinosine. Deoxyinosine + Orthophosphate <=> Hypoxanthine + 2-Deoxy-D-ribose 1-phosphate (R02748, EC 2.4.2.1). Catalysed by purine-nucleoside phosphorylase: WCV65_12600; purine-nucleoside phosphorylase: deoD.
- IMP <=> Hypoxanthine. IMP + Diphosphate <=> Hypoxanthine + 5-Phospho-alpha-D-ribose 1-diphosphate (R01132, EC 2.4.2.8). Catalysed by hypoxanthine phosphoribosyltransferase: hpt.
- Dimethylallyl diphosphate <=> tRNA containing 6-isopentenyladenosine. Dimethylallyl diphosphate + tRNA adenine <=> Diphosphate + tRNA containing 6-isopentenyladenosine (R01122, EC 2.5.1.75). Catalysed by tRNA dimethylallyltransferase: miaA (WCV65_10365).
- 3-Methyl-2-oxobutanoic acid <=> L-Valine. L-Valine + H2O + NAD+ <=> 3-Methyl-2-oxobutanoic acid + Ammonia + NADH + H+ (R01434, EC 1.4.1.9). Catalysed by leucine dehydrogenase: bcd (WCV65_13025).
- (S)-3-Methyl-2-oxopentanoic acid <=> L-Isoleucine. L-Isoleucine + NAD+ + H2O <=> (S)-3-Methyl-2-oxopentanoic acid + Ammonia + NADH + H+ (R02196, EC 1.4.1.9). Catalysed by leucine dehydrogenase: bcd.
- D-Fructose 1-phosphate <=> Glycerone phosphate. D-Fructose 1-phosphate <=> Glycerone phosphate + D-Glyceraldehyde (R02568, EC 4.1.2.13). Catalysed by fructose-bisphosphate aldolase, class II: WCV65_19985.
- D-Fructose 1-phosphate <=> D-Fructose 1,6-bisphosphate. ATP + D-Fructose 1-phosphate <=> ADP + D-Fructose 1,6-bisphosphate (R13203, EC 2.7.1.56). Catalysed by 1-phosphofructokinase: pfkB (WCV65_15330).
- beta-D-Glucose <=> beta-D-Glucose 6-phosphate. ATP + beta-D-Glucose <=> ADP + beta-D-Glucose 6-phosphate (R01600, EC 2.7.1.2). Catalysed by glucokinase: WCV65_13470.
- alpha-D-Glucose 6-phosphate <=> alpha-D-Glucose. Protein N(pi)-phospho-L-histidine + D-Glucose <=> Protein histidine + alpha-D-Glucose 6-phosphate (R02738, EC 2.7.1.199). Catalysed by sugar PTS system EIIA component: WCV65_11925; glucose PTS system EIICBA or EIICB component: ptsG (WCV65_08015).
- Cytidine <=> Cytosine. Cytidine + Orthophosphate <=> Cytosine + alpha-D-Ribose 1-phosphate (R02296, EC 2.4.2.2). Catalysed by pyrimidine-nucleoside phosphorylase: WCV65_12595.
- CMP <=> Cytidine. ATP + Cytidine <=> ADP + CMP (R00513, EC 2.7.1.48). Catalysed by uridine kinase: udk (WCV65_14010).
- CMP <=> Cytidine. UTP + Cytidine <=> UDP + CMP (R00516). Catalysed by uridine kinase: udk.
- CMP <=> Cytidine. GTP + Cytidine <=> GDP + CMP (R00517, EC 2.7.1.48). Catalysed by uridine kinase: udk.
- CMP <=> Cytidine. dATP + Cytidine <=> dADP + CMP (R01548). Catalysed by uridine kinase: udk.
- CMP <=> Cytidine. dGTP + Cytidine <=> dGDP + CMP (R02091). Catalysed by uridine kinase: udk.
- CMP <=> Cytidine. dCTP + Cytidine <=> dCDP + CMP (R02371). Catalysed by uridine kinase: udk.
- CMP <=> Cytidine. dUTP + Cytidine <=> dUDP + CMP (R02372). Catalysed by uridine kinase: udk.
- CDP <=> CMP. ATP + CMP <=> ADP + CDP (R00512, EC 2.7.4.25). Catalysed by CMP/dCMP kinase: cmk (WCV65_12295).
- dUDP <=> dUMP. ATP + dUMP <=> ADP + dUDP (R02098, EC 2.7.4.9). Catalysed by dTMP kinase: tmk.
- L-Lysine <=> (3S)-3,6-Diaminohexanoate (R00461, EC 5.4.3.2). Catalysed by lysine 2,3-aminomutase: ablA (WCV65_11460).
- D-Lysine <=> 6-Amino-2-oxohexanoate. D-Lysine + 2-Oxo acid <=> 6-Amino-2-oxohexanoate + D-Amino acid (R02851, EC 2.6.1.21). Catalysed by D-alanine transaminase: dat.
- L-Serine <=> Dehydroalanine. L-Serine <=> Dehydroalanine + H2O (R00590, EC 4.3.1.17). Catalysed by L-serine dehydratase: sdaAB, sdaAA.
- L-Serine <=> 5,10-Methylenetetrahydromethanopterin. L-Serine + 5,6,7,8-Tetrahydromethanopterin <=> 5,10-Methylenetetrahydromethanopterin + Glycine + H2O (R09099, EC 2.1.2.1). Catalysed by glycine hydroxymethyltransferase: glyA.
- Uroporphyrinogen I <=> Coproporphyrinogen I. Uroporphyrinogen I <=> Coproporphyrinogen I + 4 CO2 (R04972, EC 4.1.1.37). Catalysed by uroporphyrinogen decarboxylase: hemE.
- Heme <=> Heme O. Heme + H2O + trans,trans-Farnesyl diphosphate <=> Heme O + Diphosphate (R07411, EC 2.5.1.141). Catalysed by heme o synthase: cyoE (WCV65_09145).
- Hydroxyproline <=> L-1-Pyrroline-3-hydroxy-5-carboxylate. Hydroxyproline + NAD+ <=> L-1-Pyrroline-3-hydroxy-5-carboxylate + NADH + H+ (R03291, EC 1.5.1.2). Catalysed by pyrroline-5-carboxylate reductase: proC.
- Hydroxyproline <=> L-1-Pyrroline-3-hydroxy-5-carboxylate. Hydroxyproline + NADP+ <=> L-1-Pyrroline-3-hydroxy-5-carboxylate + NADPH + H+ (R03293, EC 1.5.1.2). Catalysed by pyrroline-5-carboxylate reductase: proC.
- alpha-D-Ribose 1-phosphate <=> D-Ribose 5-phosphate (R01057, EC 5.4.2.7). Catalysed by phosphopentomutase: deoB (WCV65_12605).
- UMP <=> Uracil. UMP + Diphosphate <=> Uracil + 5-Phospho-alpha-D-ribose 1-diphosphate (R00966, EC 2.4.2.9). Catalysed by uracil phosphoribosyltransferase: upp (WCV65_19855); pyrimidine operon attenuation protein / uracil phosphoribosyltransferase: pyrR (WCV65_09475).
- UMP <=> Uridine. UTP + Uridine <=> UDP + UMP (R00967). Catalysed by uridine kinase: udk.
- UMP <=> Uridine. GTP + Uridine <=> GDP + UMP (R00968, EC 2.7.1.48). Catalysed by uridine kinase: udk.
- UMP <=> Uridine. ITP + Uridine <=> IDP + UMP (R00970). Catalysed by uridine kinase: udk.
- UMP <=> Uridine. dGTP + Uridine <=> dGDP + UMP (R01880). Catalysed by uridine kinase: udk.
- UMP <=> Uridine. dTTP + Uridine <=> dTDP + UMP (R02097). Catalysed by uridine kinase: udk.
- UMP <=> Uridine. dCTP + Uridine <=> dCDP + UMP (R02327). Catalysed by uridine kinase: udk.
- UMP <=> Uridine. dUTP + Uridine <=> dUDP + UMP (R02332). Catalysed by uridine kinase: udk.
- Thiamin diphosphate <=> Thiamin monophosphate. Thiamin diphosphate + H2O <=> Thiamin monophosphate + Orthophosphate (R00615, EC 3.6.1.-). Catalysed by ribosome biogenesis GTPase / thiamine phosphate phosphatase: rsgA.
- Links Menaquinol and Menaquinone. 2 Menaquinol + Oxygen + n H+ <=> 2 Menaquinone + 2 H2O + n H+ (R09492, EC 7.1.1.5). Catalysed by cytochrome aa3-600 menaquinol oxidase subunit II: qoxA (WCV65_20295); cytochrome aa3-600 menaquinol oxidase subunit III: qoxC (WCV65_20285); cytochrome aa3-600 menaquinol oxidase subunit IV: qoxD (WCV65_20280).
- L-Homocysteine <=> L-Methionine. S-Methyl-L-methionine + L-Homocysteine <=> 2 L-Methionine (R11063, EC 2.1.1.10). Catalysed by homocysteine S-methyltransferase: mmuM (WCV65_20615).
- meso-2,6-Diaminoheptanedioate <=> UDP-N-acetylmuramoyl-L-alanyl-gamma-D-glutamyl-meso-2,6-diaminopimelate. ATP + UDP-N-acetylmuramoyl-L-alanyl-D-glutamate + meso-2,6-Diaminoheptanedioate <=> ADP + Orthophosphate + UDP-N-acetylmuramoyl-L-alanyl-gamma-D-glutamyl-meso-2,6-diaminopimelate (R02788, EC 6.3.2.13). Catalysed by UDP-N-acetylmuramoyl-L-alanyl-D-glutamate--2,6-diaminopimelate ligase: WCV65_09345.
- UDP-N-acetylmuramoyl-L-alanyl-gamma-D-glutamyl-meso-2,6-diaminopimelate <=> UDP-N-acetylmuramoyl-L-alanyl-D-glutamyl-6-carboxy-L-lysyl-D-alanyl-D-alanine. ATP + UDP-N-acetylmuramoyl-L-alanyl-gamma-D-glutamyl-meso-2,6-diaminopimelate + D-Alanyl-D-alanine <=> ADP + Orthophosphate + UDP-N-acetylmuramoyl-L-alanyl-D-glutamyl-6-carboxy-L-lysyl-D-alanyl-D-alanine (R04617, EC 6.3.2.10). Catalysed by UDP-N-acetylmuramoyl-tripeptide--D-alanyl-D-alanine ligase: murF (WCV65_01505).
- UDP-N-acetylmuramoyl-L-alanyl-D-glutamyl-6-carboxy-L-lysyl-D-alanyl-D-alanine <=> Undecaprenyl-diphospho-N-acetylmuramoyl-L-alanyl-D-glutamyl-meso-2,6-diaminopimeloyl-D-alanyl-D-alanine. UDP-N-acetylmuramoyl-L-alanyl-D-glutamyl-6-carboxy-L-lysyl-D-alanyl-D-alanine + di-trans,poly-cis-Undecaprenyl phosphate <=> UMP + Undecaprenyl-diphospho-N-acetylmuramoyl-L-alanyl-D-glutamyl-meso-2,6-diaminopimeloyl-D-alanyl-D-alanine (R05630, EC 2.7.8.13). Catalysed by phospho-N-acetylmuramoyl-pentapeptide-transferase: mraY (WCV65_09350).
- Undecaprenyl-diphospho-N-acetylmuramoyl-L-alanyl-D-glutamyl-meso-2,6-diaminopimeloyl-D-alanyl-D-alanine <=> Undecaprenyl-diphospho-N-acetylmuramoyl-(N-acetylglucosamine)-L-alanyl-D-glutamyl-meso-2,6-diaminopimeloyl-D-alanyl-D-alanine. Undecaprenyl-diphospho-N-acetylmuramoyl-L-alanyl-D-glutamyl-meso-2,6-diaminopimeloyl-D-alanyl-D-alanine + UDP-N-acetyl-alpha-D-glucosamine <=> Undecaprenyl-diphospho-N-acetylmuramoyl-(N-acetylglucosamine)-L-alanyl-D-glutamyl-meso-2,6-diaminopimeloyl-D-alanyl-D-alanine + UDP (R05032, EC 2.4.1.227). Catalysed by UDP-N-acetylglucosamine--N-acetylmuramyl-(pentapeptide) pyrophosphoryl-undecaprenol N-acetylglucosamine transferase: murG (WCV65_09365).
- Cellobiose <=> D-Glucose. Cellobiose + H2O <=> 2 D-Glucose (R00306, EC 3.2.1.21). Catalysed by beta-glucosidase: WCV65_20925.
- Cellodextrin <=> Cellobiose. Cellodextrin + (n-2) H2O <=> (n-2) D-Glucose + Cellobiose (R02887, EC 3.2.1.21). Catalysed by beta-glucosidase: WCV65_20925.
- beta-D-Glucoside <=> D-Glucose. beta-D-Glucoside + H2O <=> D-Glucose + ROH (R03527, EC 3.2.1.21). Catalysed by beta-glucosidase: WCV65_20925.
- D-Glucuronolactone <=> D-Glucarate. D-Glucuronolactone + NAD+ + 2 H2O <=> D-Glucarate + NADH + H+ (R02957, EC 1.2.1.3). Catalysed by aldehyde dehydrogenase (NAD+): WCV65_02040, WCV65_05670.
- Indole-3-acetaldehyde <=> Indole-3-acetate. Indole-3-acetaldehyde + NAD+ + H2O <=> Indole-3-acetate + NADH + H+ (R02678, EC 1.2.1.3). Catalysed by aldehyde dehydrogenase (NAD+): WCV65_02040, WCV65_05670.
- L-Formylkynurenine <=> Formylanthranilate. L-Formylkynurenine + H2O <=> Formylanthranilate + L-Alanine (R03936, EC 3.7.1.3). Catalysed by kynureninase: kynU.
- Anthranilate <=> L-Kynurenine. L-Kynurenine + H2O <=> Anthranilate + L-Alanine (R00987, EC 3.7.1.3). Catalysed by kynureninase: kynU.
- 3-Hydroxyanthranilate <=> Cinnavalininate. 2 3-Hydroxyanthranilate + 4 Oxygen <=> Cinnavalininate + 2 Superoxide + 2 Hydrogen peroxide + 2 H+ (R02670, EC 1.11.1.21, 1.11.1.6). Catalysed by catalase: WCV65_02700; catalase-peroxidase: katG.
- Nicotinate D-ribonucleoside <=> Nicotinate. Nicotinate D-ribonucleoside + Orthophosphate <=> Nicotinate + alpha-D-Ribose 1-phosphate + H+ (R02295, EC 2.4.2.1). Catalysed by purine-nucleoside phosphorylase: WCV65_12600; purine-nucleoside phosphorylase: deoD.
- dGDP <=> dGMP. ATP + dGMP <=> ADP + dGDP (R02090, EC 2.7.4.8). Catalysed by guanylate kinase: gmk.
- dCDP <=> dCMP. ATP + dCMP <=> ADP + dCDP (R01665, EC 2.7.4.25). Catalysed by CMP/dCMP kinase: cmk.
- 4-Methyl-2-oxopentanoate <=> L-Leucine. L-Leucine + H2O + NAD+ <=> 4-Methyl-2-oxopentanoate + Ammonia + NADH + H+ (R01088, EC 1.4.1.9). Catalysed by leucine dehydrogenase: bcd.
- L-Alanine <=> Pyruvate. L-Alanine + NAD+ + H2O <=> Pyruvate + Ammonia + NADH + H+ (R00396, EC 1.4.1.1). Catalysed by alanine dehydrogenase: ald (WCV65_15100), ald (WCV65_17210).
- L-Alanine <=> D-Alanine (R00401, EC 5.1.1.1). Catalysed by alanine racemase: alr (WCV65_01545).
- Formate <=> CO2. Formate + NAD+ <=> H+ + CO2 + NADH (R00519, EC 1.17.1.9). Catalysed by formate dehydrogenase major subunit: fdhF (WCV65_10935), fdhF (WCV65_16515).
- Formate <=> Oxalate. Oxalate <=> Formate + CO2 (R00522, EC 4.1.1.2). Catalysed by oxalate decarboxylase: WCV65_03145.
- L-Citrulline <=> L-Arginine. L-Arginine + H2O <=> L-Citrulline + Ammonia (R00552, EC 3.5.3.6). Catalysed by arginine deiminase: arcA (WCV65_18550).
- D-Arginine <=> 5-Guanidino-2-oxopentanoate. D-Arginine + 2-Oxo acid <=> 5-Guanidino-2-oxopentanoate + D-Amino acid (R02924, EC 2.6.1.21). Catalysed by D-alanine transaminase: dat.
- Indole <=> L-Tryptophan. L-Serine + Indole <=> L-Tryptophan + H2O (R00674, EC 4.2.1.20). Catalysed by tryptophan synthase alpha chain: trpA.
- Pyridoxamine phosphate <=> Pyridoxamine. ATP + Pyridoxamine <=> ADP + Pyridoxamine phosphate (R02493, EC 2.7.1.35). Catalysed by pyridoxine kinase: WCV65_20245.
- D-Gluconic acid <=> 6-Phospho-D-gluconate. ATP + D-Gluconic acid <=> ADP + 6-Phospho-D-gluconate (R01737, EC 2.7.1.12). Catalysed by gluconokinase: gntK (WCV65_08400).
- 2-Dehydro-3-deoxy-D-gluconate <=> (4S)-4,6-Dihydroxy-2,5-dioxohexanoate. 2-Dehydro-3-deoxy-D-gluconate + NAD+ <=> (4S)-4,6-Dihydroxy-2,5-dioxohexanoate + NADH + H+ (R01542, EC 1.1.1.127). Catalysed by 2-dehydro-3-deoxy-D-gluconate 5-dehydrogenase: kduD (WCV65_08540).
- O-Phospho-L-serine <=> L-Cysteine. O-Phospho-L-serine + Hydrogen sulfide <=> L-Cysteine + Orthophosphate (R07274, EC 2.5.1.47). Catalysed by cysteine synthase: cysK.
- Thymine <=> Thymidine. Thymidine + Orthophosphate <=> Thymine + 2-Deoxy-D-ribose 1-phosphate (R01570, EC 2.4.2.2). Catalysed by pyrimidine-nucleoside phosphorylase: WCV65_12595.
- Thymidine <=> dTMP. ATP + Thymidine <=> ADP + dTMP (R01567, EC 2.7.1.21). Catalysed by thymidine kinase: WCV65_19955.
- Naringenin <=> Naringenin 7-O-beta-D-glucoside. Naringenin 7-O-beta-D-glucoside + H2O <=> Naringenin + beta-D-Glucose (R13081, EC 3.2.1.21). Catalysed by beta-glucosidase: WCV65_20925.
- (S)-4-Hydroxymandelonitrile <=> Dhurrin. Dhurrin + H2O <=> (S)-4-Hydroxymandelonitrile + beta-D-Glucose (R10035, EC 3.2.1.21). Catalysed by beta-glucosidase: WCV65_20925.
- Propanoate <=> Propanoyl-CoA. ATP + Propanoate + CoA <=> AMP + Diphosphate + Propanoyl-CoA (R00925, EC 6.2.1.1). Catalysed by acetyl-CoA synthetase: acsA.
- D-Tagatose 6-phosphate <=> D-Tagatose 1,6-bisphosphate. D-Tagatose 6-phosphate + ATP <=> D-Tagatose 1,6-bisphosphate + ADP (R03236, EC 2.7.1.11). Catalysed by 6-phosphofructokinase 1: pfkA.
- D-Tagatose 1,6-bisphosphate <=> D-Glyceraldehyde 3-phosphate. D-Tagatose 1,6-bisphosphate <=> Glycerone phosphate + D-Glyceraldehyde 3-phosphate (R01069, EC 4.1.2.40). Catalysed by tagatose 1,6-diphosphate aldolase GatY/KbaY: WCV65_14190.
- D-Tagatose 6-phosphate <=> D-Tagatose 1,6-bisphosphate. CTP + D-Tagatose 6-phosphate <=> CDP + D-Tagatose 1,6-bisphosphate (R03237, EC 2.7.1.11). Catalysed by 6-phosphofructokinase 1: pfkA.
- D-Tagatose 6-phosphate <=> D-Tagatose 1,6-bisphosphate. UTP + D-Tagatose 6-phosphate <=> UDP + D-Tagatose 1,6-bisphosphate (R03238, EC 2.7.1.11). Catalysed by 6-phosphofructokinase 1: pfkA.
- D-Tagatose 6-phosphate <=> D-Tagatose 1,6-bisphosphate. ITP + D-Tagatose 6-phosphate <=> IDP + D-Tagatose 1,6-bisphosphate (R03239, EC 2.7.1.11). Catalysed by 6-phosphofructokinase 1: pfkA.
- 4-Aminobutyraldehyde <=> 4-Aminobutanoate. 4-Aminobutyraldehyde + NADP+ + H2O <=> 4-Aminobutanoate + NADPH + H+ (R01986, EC 1.2.1.3). Catalysed by aldehyde dehydrogenase (NAD+): WCV65_02040, WCV65_05670.
- 4-Aminobutyraldehyde <=> 4-Aminobutanoate. 4-Aminobutyraldehyde + NAD+ + H2O <=> 4-Aminobutanoate + NADH + H+ (R02549, EC 1.2.1.3). Catalysed by aldehyde dehydrogenase (NAD+): WCV65_02040, WCV65_05670.
- L-Glutamate 5-semialdehyde <=> L-Glutamate. L-Glutamate 5-semialdehyde + NAD+ + H2O <=> L-Glutamate + NADH + H+ (R00245, EC 1.2.1.88). Catalysed by 1-pyrroline-5-carboxylate dehydrogenase: pruA.
- sn-Glycerol 3-phosphate <=> Glycerol. ATP + Glycerol <=> ADP + sn-Glycerol 3-phosphate (R00847, EC 2.7.1.30). Catalysed by glycerol kinase: glpK (WCV65_05005).
- sn-Glycerol 3-phosphate <=> 1-Acyl-sn-glycerol 3-phosphate. Acyl phosphate + sn-Glycerol 3-phosphate <=> 1-Acyl-sn-glycerol 3-phosphate + Orthophosphate (R12241, EC 2.3.1.275). Catalysed by acyl phosphate:glycerol-3-phosphate acyltransferase: plsY (WCV65_10630).
- N-Acetyl-D-glucosamine 6-phosphate <=> D-Glucosamine 6-phosphate. N-Acetyl-D-glucosamine 6-phosphate + H2O <=> D-Glucosamine 6-phosphate + Acetate (R02059, EC 3.5.1.25). Catalysed by N-acetylglucosamine-6-phosphate deacetylase: nagA (WCV65_04290).
- N-Acetyl-D-glucosamine 6-phosphate <=> N-Acetylmuramic acid 6-phosphate. (R)-Lactate + N-Acetyl-D-glucosamine 6-phosphate <=> N-Acetylmuramic acid 6-phosphate + H2O (R08555, EC 4.2.1.126). Catalysed by N-acetylmuramic acid 6-phosphate etherase: murQ (WCV65_10850).
- CDP-diacylglycerol <=> Phosphatidylglycerophosphate. CDP-diacylglycerol + sn-Glycerol 3-phosphate <=> CMP + Phosphatidylglycerophosphate (R01801, EC 2.7.8.5). Catalysed by CDP-diacylglycerol---glycerol-3-phosphate 3-phosphatidyltransferase: pgsA (WCV65_10275).
- Cardiolipin <=> Phosphatidylglycerol. 2 Phosphatidylglycerol <=> Cardiolipin + Glycerol (R07390, EC 2.7.8.-). Catalysed by cardiolipin synthase A/B: cls (WCV65_06780), cls (WCV65_11085), cls (WCV65_20045).
- D-Glucose 6-phosphate <=> D-Glucose. ATP + D-Glucose <=> ADP + D-Glucose 6-phosphate (R00299, EC 2.7.1.2). Catalysed by glucokinase: WCV65_13470.
- D-Ornithine <=> 5-Amino-2-oxopentanoic acid. D-Ornithine + 2-Oxo acid <=> 5-Amino-2-oxopentanoic acid + D-Amino acid (R02459, EC 2.6.1.21). Catalysed by D-alanine transaminase: dat.
- L-Asparagine <=> L-Aspartate. ATP + L-Aspartate + L-Glutamine + H2O <=> AMP + Diphosphate + L-Asparagine + L-Glutamate (R00578, EC 6.3.5.4). Catalysed by asparagine synthase (glutamine-hydrolysing): asnB (WCV65_06380), asnB (WCV65_13590).
- ITP <=> IDP. ATP + IDP <=> ADP + ITP (R00722, EC 2.7.4.6). Catalysed by nucleoside-diphosphate kinase: ndk.
- D-Ribose <=> D-Ribose 5-phosphate. ATP + D-Ribose <=> ADP + D-Ribose 5-phosphate (R01051, EC 2.7.1.15). Catalysed by ribokinase: rbsK (WCV65_04060).
- Butanoylphosphate <=> Butanoyl-CoA. Butanoyl-CoA + Orthophosphate <=> CoA + Butanoylphosphate (R01174, EC 2.3.1.19). Catalysed by phosphate butyryltransferase: yqiS (WCV65_13030).
- 2-Oxosuccinamate <=> Oxaloacetate. 2-Oxosuccinamate + H2O <=> Oxaloacetate + Ammonia (R00348, EC 3.5.1.3). Catalysed by omega-amidase: WCV65_07655.
- Acyl-[acyl-carrier protein] <=> trans-2,3-Dehydroacyl-[acyl-carrier protein]. Acyl-[acyl-carrier protein] + NADP+ <=> trans-2,3-Dehydroacyl-[acyl-carrier protein] + NADPH + H+ (R01404, EC 1.3.1.10, 1.3.1.104). Catalysed by enoyl-[acyl-carrier protein] reductase I: fabI; enoyl-[acyl-carrier protein] reductase III: fabL.
- Butanoylphosphate <=> Butanoic acid. ATP + Butanoic acid <=> ADP + Butanoylphosphate (R01688, EC 2.7.2.7). Catalysed by butyrate kinase: buk (WCV65_13020).
- Butanoic acid <=> Butanoyl-CoA. Butanoyl-CoA + Acetate <=> Butanoic acid + Acetyl-CoA (R01179, EC 2.8.3.8). Catalysed by acetate CoA/acetoacetate CoA-transferase alpha subunit: WCV65_11485; acetate CoA/acetoacetate CoA-transferase beta subunit: WCV65_11480.
- (R)-S-Lactoylglutathione <=> (R)-Lactate. (R)-S-Lactoylglutathione + H2O <=> Glutathione + (R)-Lactate (R01736, EC 3.1.2.6). Catalysed by hydroxyacylglutathione hydrolase: WCV65_13440.
- O-Acetyl-L-homoserine <=> L-Homoserine. Acetyl-CoA + L-Homoserine <=> CoA + O-Acetyl-L-homoserine (R01776, EC 2.3.1.31). Catalysed by homoserine O-succinyltransferase/O-acetyltransferase: metA.
- Imidazole-4-acetaldehyde <=> Imidazole-4-acetate. Imidazole-4-acetaldehyde + NAD+ + H2O <=> Imidazole-4-acetate + NADH + H+ (R04065, EC 1.2.1.3). Catalysed by aldehyde dehydrogenase (NAD+): WCV65_02040, WCV65_05670.
- (S)-Lactaldehyde <=> (S)-Lactate. (S)-Lactaldehyde + NAD+ + H2O <=> (S)-Lactate + NADH + H+ (R01446, EC 1.2.1.22). Catalysed by lactaldehyde dehydrogenase / glycolaldehyde dehydrogenase: aldA.
- Nicotinamide-beta-riboside <=> Nicotinamide. Nicotinamide-beta-riboside + Orthophosphate <=> Nicotinamide + alpha-D-Ribose 1-phosphate (R02294, EC 2.4.2.1). Catalysed by purine-nucleoside phosphorylase: WCV65_12600; purine-nucleoside phosphorylase: deoD.
- Deoxyuridine <=> dUMP. ATP + Deoxyuridine <=> ADP + dUMP (R02099, EC 2.7.1.21). Catalysed by thymidine kinase: WCV65_19955.
- Deoxyuridine <=> Uracil. Deoxyuridine + Orthophosphate <=> Uracil + 2-Deoxy-D-ribose 1-phosphate (R02484, EC 2.4.2.2, 2.4.2.1). Catalysed by pyrimidine-nucleoside phosphorylase: WCV65_12595; purine-nucleoside phosphorylase: WCV65_12600; purine-nucleoside phosphorylase: deoD.
- 2-Deoxy-D-ribose 1-phosphate <=> 2-Deoxy-D-ribose 5-phosphate (R02749, EC 5.4.2.7). Catalysed by phosphopentomutase: deoB.
- 2-Deoxy-D-ribose 5-phosphate <=> D-Glyceraldehyde 3-phosphate. 2-Deoxy-D-ribose 5-phosphate <=> D-Glyceraldehyde 3-phosphate + Acetaldehyde (R01066, EC 4.1.2.4). Catalysed by deoxyribose-phosphate aldolase: deoC (WCV65_13800).
- 2-Deoxy-D-ribose 5-phosphate <=> Deoxyribose. 2-Deoxy-D-ribose 5-phosphate + ADP <=> Deoxyribose + ATP (R02750, EC 2.7.1.15). Catalysed by ribokinase: rbsK.
- (3R)-3-Hydroxyacyl-[acyl-carrier protein] <=> trans-2,3-Dehydroacyl-[acyl-carrier protein]. (3R)-3-Hydroxyacyl-[acyl-carrier protein] <=> trans-2,3-Dehydroacyl-[acyl-carrier protein] + H2O (R10208, EC 4.2.1.59). Catalysed by 3-hydroxyacyl-[acyl-carrier-protein] dehydratase: fabZ.
- UDP-N-acetylmuramoyl-L-alanine <=> UDP-N-acetylmuramoyl-L-alanyl-D-glutamate. ATP + UDP-N-acetylmuramoyl-L-alanine + D-Glutamate <=> ADP + Orthophosphate + UDP-N-acetylmuramoyl-L-alanyl-D-glutamate (R02783, EC 6.3.2.9). Catalysed by UDP-N-acetylmuramoylalanine--D-glutamate ligase: murD (WCV65_09355).
- UDP-N-acetylmuramoyl-L-alanyl-gamma-D-glutamyl-L-lysine <=> UDPMurNAc(oyl-L-Ala-D-gamma-Glu-L-Lys-D-Ala-D-Ala). ATP + UDP-N-acetylmuramoyl-L-alanyl-gamma-D-glutamyl-L-lysine + D-Alanyl-D-alanine <=> ADP + Orthophosphate + UDPMurNAc(oyl-L-Ala-D-gamma-Glu-L-Lys-D-Ala-D-Ala) (R04573, EC 6.3.2.10). Catalysed by UDP-N-acetylmuramoyl-tripeptide--D-alanyl-D-alanine ligase: murF.
- UDPMurNAc(oyl-L-Ala-D-gamma-Glu-L-Lys-D-Ala-D-Ala) <=> MurAc(oyl-L-Ala-D-gamma-Glu-L-Lys-D-Ala-D-Ala)-diphospho-undecaprenol. UDPMurNAc(oyl-L-Ala-D-gamma-Glu-L-Lys-D-Ala-D-Ala) + di-trans,poly-cis-Undecaprenyl phosphate <=> UMP + MurAc(oyl-L-Ala-D-gamma-Glu-L-Lys-D-Ala-D-Ala)-diphospho-undecaprenol (R05629, EC 2.7.8.13). Catalysed by phospho-N-acetylmuramoyl-pentapeptide-transferase: mraY.
- MurAc(oyl-L-Ala-D-gamma-Glu-L-Lys-D-Ala-D-Ala)-diphospho-undecaprenol <=> Undecaprenyl-diphospho-N-acetylmuramoyl-(N-acetylglucosamine)-L-alanyl-gamma-D-glutamyl-L-lysyl-D-alanyl-D-alanine. MurAc(oyl-L-Ala-D-gamma-Glu-L-Lys-D-Ala-D-Ala)-diphospho-undecaprenol + UDP-N-acetyl-alpha-D-glucosamine <=> Undecaprenyl-diphospho-N-acetylmuramoyl-(N-acetylglucosamine)-L-alanyl-gamma-D-glutamyl-L-lysyl-D-alanyl-D-alanine + UDP (R05662, EC 2.4.1.227). Catalysed by UDP-N-acetylglucosamine--N-acetylmuramyl-(pentapeptide) pyrophosphoryl-undecaprenol N-acetylglucosamine transferase: murG.
- UDP-N-acetylmuramoyl-L-alanine <=> UDP-N-acetylmuramate. ATP + UDP-N-acetylmuramate + L-Alanine <=> ADP + Orthophosphate + UDP-N-acetylmuramoyl-L-alanine (R03193, EC 6.3.2.8). Catalysed by UDP-N-acetylmuramate--alanine ligase: murC (WCV65_15400).
- 4-Trimethylammoniobutanal <=> 4-Trimethylammoniobutanoate. 4-Trimethylammoniobutanal + NAD+ + H2O <=> 4-Trimethylammoniobutanoate + NADH + H+ (R03283, EC 1.2.1.3). Catalysed by aldehyde dehydrogenase (NAD+): WCV65_02040, WCV65_05670.
- 3-Hydroxyphenylacetate <=> 3,4-Dihydroxyphenylacetate. 3-Hydroxyphenylacetate + Oxygen + NADH + H+ <=> 3,4-Dihydroxyphenylacetate + NAD+ + H2O (R03299, EC 1.14.14.9). Catalysed by 4-hydroxyphenylacetate 3-monooxygenase: hpaB.
- D-Allose 6-phosphate <=> D-Allulose 6-phosphate (R09030, EC 5.3.1.6). Catalysed by ribose 5-phosphate isomerase B: rpiB.
- Hydrogen selenide <=> Selenophosphoric acid. ATP + Hydrogen selenide + H2O <=> AMP + Selenophosphoric acid + Orthophosphate (R03595, EC 2.7.9.3). Catalysed by selenide, water dikinase: selD (WCV65_02535).
- Glutaminyl-tRNA <=> L-Glutamyl-tRNA(Gln). Glutaminyl-tRNA + L-Glutamate + Orthophosphate + ADP <=> L-Glutamyl-tRNA(Gln) + L-Glutamine + ATP + H2O (R03905, EC 6.3.5.7). Catalysed by aspartyl-tRNA(Asn)/glutamyl-tRNA(Gln) amidotransferase subunit A: gatA (WCV65_02355); aspartyl-tRNA(Asn)/glutamyl-tRNA(Gln) amidotransferase subunit B: gatB (WCV65_02360); aspartyl-tRNA(Asn)/glutamyl-tRNA(Gln) amidotransferase subunit C: gatC (WCV65_02350).
- L-Glutamyl-tRNA(Gln) <=> L-Glutamate. ATP + L-Glutamate + tRNA(Gln) <=> AMP + Diphosphate + L-Glutamyl-tRNA(Gln) (R03651, EC 6.1.1.24). Catalysed by nondiscriminating glutamyl-tRNA synthetase: gltX.
- 5-Hydroxyindoleacetaldehyde <=> 5-Hydroxyindoleacetate. 5-Hydroxyindoleacetaldehyde + NAD+ + H2O <=> 5-Hydroxyindoleacetate + H+ + NADH (R04903, EC 1.2.1.3). Catalysed by aldehyde dehydrogenase (NAD+): WCV65_02040, WCV65_05670.
- L-Selenocystathionine <=> Selenohomocysteine. L-Selenocystathionine + H2O <=> Selenohomocysteine + Ammonia + Pyruvate (R04941, EC 4.4.1.13). Catalysed by cysteine-S-conjugate beta-lyase: metC; cysteine-S-conjugate beta-lyase: WCV65_16965.
- Selenohomocysteine <=> L-Selenomethionine. Selenohomocysteine + 5-Methyltetrahydropteroyltri-L-glutamate <=> L-Selenomethionine + Tetrahydropteroyltri-L-glutamate (R09365, EC 2.1.1.13). Catalysed by 5-methyltetrahydrofolate--homocysteine methyltransferase: metH.
- L-Selenomethionine <=> Selenomethionyl-tRNA(Met). ATP + L-Selenomethionine + tRNA(Met) <=> AMP + Diphosphate + Selenomethionyl-tRNA(Met) (R04773, EC 6.1.1.10). Catalysed by methionyl-tRNA synthetase: metG (WCV65_00275).
- trans-3-Chloroacrylic acid <=> trans-3-Chloroallyl aldehyde. trans-3-Chloroallyl aldehyde + H2O <=> trans-3-Chloroacrylic acid + 2 H+ (R05237, EC 1.2.1.3). Catalysed by aldehyde dehydrogenase (NAD+): WCV65_02040, WCV65_05670.
- cis-3-Chloroacrylic acid <=> cis-3-Chloroallyl aldehyde. cis-3-Chloroallyl aldehyde + H2O <=> cis-3-Chloroacrylic acid + 2 H+ (R05238, EC 1.2.1.3). Catalysed by aldehyde dehydrogenase (NAD+): WCV65_02040, WCV65_05670.
- Chloroacetic acid <=> Chloroacetaldehyde. Chloroacetaldehyde + NAD+ + H2O <=> Chloroacetic acid + NADH + H+ (R05286, EC 1.2.1.3). Catalysed by aldehyde dehydrogenase (NAD+): WCV65_02040, WCV65_05670.
- Chloroacetic acid <=> Glycolate. Chloroacetic acid + H2O <=> Glycolate + Hydrochloric acid (R05287, EC 3.8.1.2). Catalysed by 2-haloacid dehalogenase: WCV65_18300.
- Linamarin <=> Acetone cyanohydrin. Linamarin + H2O <=> Acetone cyanohydrin + beta-D-Glucose (R10040, EC 3.2.1.21). Catalysed by beta-glucosidase: WCV65_20925.
- (S)-2-Aminobutanoate <=> 2-Oxobutanoate. (S)-2-Aminobutanoate + 2-Oxoglutarate <=> 2-Oxobutanoate + L-Glutamate (R10991, EC 2.6.1.42). Catalysed by branched-chain amino acid aminotransferase: ilvE.
- Acyl-[acyl-carrier protein] <=> Acyl phosphate. Acyl-[acyl-carrier protein] + Orthophosphate <=> Acyl phosphate + Acyl-carrier protein (R12240, EC 2.3.1.274). Catalysed by phosphate acyltransferase: plsX (WCV65_09725).
- Daidzin <=> Daidzein. Daidzin + H2O <=> Daidzein + beta-D-Glucose (R13051, EC 3.2.1.21). Catalysed by beta-glucosidase: WCV65_20925.
- Acyl-[acyl-carrier protein] + Malonyl-[acyl-carrier protein] <=> 3-Oxoacyl-[acyl-carrier protein] + CO2 + Acyl-carrier protein (R02768, EC 2.3.1.179). Catalysed by 3-oxoacyl-[acyl-carrier-protein] synthase II: fabF.

Other genes on the map
- atpB (WCV65_19835): F-type H+-transporting ATPase subunit a [K02108]
- atpF (WCV65_19825): F-type H+-transporting ATPase subunit b [K02109]
- atpE (WCV65_19830): F-type H+-transporting ATPase subunit c [K02110]
- atpA (WCV65_19815): F-type H+/Na+-transporting ATPase subunit alpha [K02111; EC 7.1.2.2, 7.2.2.1]
- atpD (WCV65_19805): F-type H+/Na+-transporting ATPase subunit beta [K02112; EC 7.1.2.2, 7.2.2.1]
- atpG (WCV65_19810): F-type H+-transporting ATPase subunit gamma [K02115]
- ctaD (WCV65_09155): cytochrome c oxidase subunit I [K02274; EC 7.1.1.9]
- coxB (WCV65_09150): cytochrome c oxidase subunit II [K02275; EC 7.1.1.9]
- ctaE (WCV65_09160): cytochrome c oxidase subunit III [K02276; EC 7.1.1.9]
- ctaF (WCV65_09165): cytochrome c oxidase subunit IV [K02277; EC 7.1.1.9]
- WCV65_12085: cytochrome b6 [K03887; EC 7.1.1.8]
- WCV65_11970: PBP1A family penicillin-binding protein [K05366; EC 2.4.99.28, 3.4.16.4]
- WCV65_00100: serine hydrolase [K07258; EC 3.4.16.4]
- WCV65_09335: penicillin-binding protein [K08724]
- crtI (WCV65_07925): diapolycopene oxygenase [K10210; EC 1.14.99.44]

The pathway described above: Metabolic pathways - Metabacillus sediminis
KEGG pathway msee01100

Modules complete in this genome
- Valine/isoleucine biosynthesis, pyruvate => valine / 2-oxobutanoate => isoleucine (M00019)
- Cysteine biosynthesis, serine => cysteine (M00021)
- Shikimate pathway, phosphoenolpyruvate + erythrose-4P => chorismate (M00022)
- Riboflavin biosynthesis, plants and bacteria, GTP => riboflavin/FMN/FAD (M00125)
- Histidine biosynthesis, PRPP => histidine (M00026)
- Ornithine biosynthesis, glutamate => ornithine (M00028)
- De novo purine biosynthesis, PRPP + glutamine => IMP (M00048)
- Adenine ribonucleotide biosynthesis, IMP => ADP,ATP (M00049)
- Guanine ribonucleotide biosynthesis, IMP => GDP,GTP (M00050)
- Methionine salvage pathway (M00034)
- beta-Oxidation, acyl-CoA synthesis (M00086)
- C1-unit interconversion, prokaryotes (M00140)
- Formaldehyde assimilation, ribulose monophosphate pathway (M00345)
- Histidine degradation, histidine => N-formiminoglutamate => glutamate (M00045)
- Citrate cycle, first carbon oxidation, oxaloacetate => 2-oxoglutarate (M00010)
- Citrate cycle, second carbon oxidation, 2-oxoglutarate => oxaloacetate (M00011)
- Glyoxylate cycle (M00012)
- Glycolysis, core module involving three-carbon compounds (M00002)
- Gluconeogenesis, oxaloacetate => fructose-6P (M00003)
- Glycolysis (Embden-Meyerhof pathway), glucose => pyruvate (M00001)
- Menaquinone biosynthesis, chorismate (+ polyprenyl-PP) => menaquinol (M00116)
- Pantothenate biosynthesis, valine/L-aspartate => pantothenate (M00119)
- Lysine biosynthesis, acetyl-DAP pathway, aspartate => lysine (M00525)
- Pentose phosphate pathway, non-oxidative phase, fructose-6P => ribose-5P (M00007)
- Proline biosynthesis, glutamate => proline (M00015)
- Coenzyme A biosynthesis, pantothenate => CoA (M00120)
- Cobalamin biosynthesis, cobyrinate a,c-diamide => cobalamin (M00122)
- C5 isoprenoid biosynthesis, non-mevalonate pathway (M00096)
- Assimilatory sulfate reduction, sulfate => H2S (M00176)
- Cytochrome bc1 complex respiratory unit (M00151)
- Cytochrome c oxidase, prokaryotes (M00155)
- UDP-Glc biosynthesis, Glc => UDP-Glc (M00549)
- Galactose degradation, Leloir pathway, galactose => alpha-D-glucose-1P (M00632)
- Cytochrome aa3-600 menaquinol oxidase (M00416)
- UDP-Gal biosynthesis, Gal => UDP-Gal (M00554)
- Isoleucine biosynthesis, threonine => 2-oxobutanoate => isoleucine (M00570)
- F-type ATPase, prokaryotes and chloroplasts (M00157)
- Phosphate acetyltransferase-acetate kinase pathway, acetyl-CoA => acetate (M00579)
- Pentose phosphate pathway, archaea, fructose-6P => ribose-5P (M00580)
- Leucine biosynthesis, 2-oxoisovalerate => 2-oxoisocaproate (M00432)
- Fatty acid biosynthesis, elongation (M00083)
- beta-Oxidation (M00087)
- Glycogen biosynthesis, glucose-1P => glycogen/starch (M00854)
- Lipoic acid biosynthesis, animals and bacteria, octanoyl-ACP => dihydrolipoyl-H => dihydrolipoyl-E2 (M00883)
- UDP-L-FucNAc biosynthesis, UDP-GlcNAc => UDP-L-FucNAc (M00923)
- Proline metabolism (M00972)
- UDP-GlcNAc biosynthesis, prokaryotes, Fru-6P => UDP-GlcNAc (M00909)
- Pyridoxal phosphate biosynthesis, R5P + glyceraldehyde-3P + glutamine => pyridoxal-P (M00916)
- Thiamine salvage pathway, HMP/HET => TMP (M00899)
- UDP-MurNAc biosynthesis, Fru-6P => UDP-MurNAc (M00995)
- PreQ1 biosynthesis, GTP => 7-Aminomethyl-7-deazaguanine (M00988)
